Purine metabolism - Synechocystis sp. PCC 6803 PCC-P
KEGG pathway syq00230
Organism: Synechocystis sp. PCC 6803 PCC-P (Prokaryotes > Bacteria > Cyanobacteriota > Synechocystis)
Projected from a reference pathway through KEGG orthologs, so not all of it need apply to this organism.
Class: Metabolism > Nucleotide metabolism

De novo purine biosynthesis, PRPP + glutamine => IMP (module M00048, complete in this genome)
1) 5-Phospho-alpha-D-ribose 1-diphosphate + L-Glutamine => 5-Phosphoribosylamine. 5-Phosphoribosylamine + Diphosphate + L-Glutamate <=> L-Glutamine + 5-Phospho-alpha-D-ribose 1-diphosphate + H2O (R01072, EC 2.4.2.14). Catalysed by amidophosphoribosyltransferase: purF (SYNPCCP_2166).
2) 5-Phosphoribosylamine => 5'-Phosphoribosylglycinamide. ATP + 5-Phosphoribosylamine + Glycine <=> ADP + Orthophosphate + 5'-Phosphoribosylglycinamide (R04144, EC 6.3.4.13). Catalysed by phosphoribosylamine---glycine ligase: purD (SYNPCCP_1750).
3) 5'-Phosphoribosylglycinamide => 5'-Phosphoribosyl-N-formylglycinamide. 10-Formyltetrahydrofolate + 5'-Phosphoribosylglycinamide <=> Tetrahydrofolate + 5'-Phosphoribosyl-N-formylglycinamide (R04325, EC 2.1.2.2). Catalysed by phosphoribosylglycinamide formyltransferase 1: purN (SYNPCCP_2347). Alternatively: Formate + ATP + 5'-Phosphoribosylglycinamide <=> ADP + Orthophosphate + 5'-Phosphoribosyl-N-formylglycinamide (R06974, EC 6.3.1.21). Catalysed by phosphoribosylglycinamide formyltransferase 2: purT (SYNPCCP_1226).
4) 5'-Phosphoribosyl-N-formylglycinamide => 2-(Formamido)-N1-(5'-phosphoribosyl)acetamidine. ATP + 5'-Phosphoribosyl-N-formylglycinamide + L-Glutamine + H2O <=> ADP + Orthophosphate + 2-(Formamido)-N1-(5'-phosphoribosyl)acetamidine + L-Glutamate (R04463, EC 6.3.5.3). Catalysed by phosphoribosylformylglycinamidine synthase subunit PurS: slr0519 (SYNPCCP_2634); phosphoribosylformylglycinamidine synthase subunit PurQ / glutaminase: purL (SYNPCCP_2635); phosphoribosylformylglycinamidine synthase subunit PurL: purL (SYNPCCP_0068).
5) 2-(Formamido)-N1-(5'-phosphoribosyl)acetamidine => Aminoimidazole ribotide. ATP + 2-(Formamido)-N1-(5'-phosphoribosyl)acetamidine <=> ADP + Orthophosphate + Aminoimidazole ribotide (R04208, EC 6.3.3.1). Catalysed by phosphoribosylformylglycinamidine cyclo-ligase: purM (SYNPCCP_2557).
6) Aminoimidazole ribotide => 5-Carboxyamino-1-(5-phospho-D-ribosyl)imidazole. ATP + Aminoimidazole ribotide + HCO3- <=> ADP + Orthophosphate + 5-Carboxyamino-1-(5-phospho-D-ribosyl)imidazole (R07404, EC 6.3.4.18). Catalysed by 5-(carboxyamino)imidazole ribonucleotide synthase: purK (SYNPCCP_3136).
7) 5-Carboxyamino-1-(5-phospho-D-ribosyl)imidazole <=> 1-(5-Phospho-D-ribosyl)-5-amino-4-imidazolecarboxylate (R07405, EC 5.4.99.18). Catalysed by 5-(carboxyamino)imidazole ribonucleotide mutase: purE (SYNPCCP_2883).
8) 1-(5-Phospho-D-ribosyl)-5-amino-4-imidazolecarboxylate <=> 1-(5'-Phosphoribosyl)-5-amino-4-(N-succinocarboxamide)-imidazole. ATP + 1-(5-Phospho-D-ribosyl)-5-amino-4-imidazolecarboxylate + L-Aspartate <=> ADP + Orthophosphate + 1-(5'-Phosphoribosyl)-5-amino-4-(N-succinocarboxamide)-imidazole (R04591, EC 6.3.2.6). Catalysed by phosphoribosylaminoimidazole-succinocarboxamide synthase: purC (SYNPCCP_0936).
9) 1-(5'-Phosphoribosyl)-5-amino-4-(N-succinocarboxamide)-imidazole <=> 1-(5'-Phosphoribosyl)-5-amino-4-imidazolecarboxamide. 1-(5'-Phosphoribosyl)-5-amino-4-(N-succinocarboxamide)-imidazole <=> Fumarate + 1-(5'-Phosphoribosyl)-5-amino-4-imidazolecarboxamide (R04559, EC 4.3.2.2). Catalysed by adenylosuccinate lyase: purB (SYNPCCP_1908).
10) 1-(5'-Phosphoribosyl)-5-amino-4-imidazolecarboxamide => 1-(5'-Phosphoribosyl)-5-formamido-4-imidazolecarboxamide. 10-Formyltetrahydrofolate + 1-(5'-Phosphoribosyl)-5-amino-4-imidazolecarboxamide <=> Tetrahydrofolate + 1-(5'-Phosphoribosyl)-5-formamido-4-imidazolecarboxamide (R04560, EC 2.1.2.3). Catalysed by phosphoribosylaminoimidazolecarboxamide formyltransferase / IMP cyclohydrolase: purH (SYNPCCP_3153).
11) 1-(5'-Phosphoribosyl)-5-formamido-4-imidazolecarboxamide <=> IMP. IMP + H2O <=> 1-(5'-Phosphoribosyl)-5-formamido-4-imidazolecarboxamide (R01127, EC 3.5.4.10). Catalysed by phosphoribosylaminoimidazolecarboxamide formyltransferase / IMP cyclohydrolase: purH.

Guanine ribonucleotide biosynthesis, IMP => GDP,GTP (module M00050, complete in this genome)
1) IMP => Xanthosine 5'-phosphate. IMP + NAD+ + H2O <=> Xanthosine 5'-phosphate + NADH + H+ (R01130, EC 1.1.1.205). Catalysed by IMP dehydrogenase: guaB (SYNPCCP_1335).
2) Xanthosine 5'-phosphate => GMP. ATP + Xanthosine 5'-phosphate + Ammonia <=> AMP + Diphosphate + GMP (R01230, EC 6.3.5.2). Catalysed by GMP synthase (glutamine-hydrolysing): guaA (SYNPCCP_2243). Alternatively: ATP + Xanthosine 5'-phosphate + L-Glutamine + H2O <=> AMP + Diphosphate + GMP + L-Glutamate (R01231, EC 6.3.5.2). Catalysed by GMP synthase (glutamine-hydrolysing): guaA.
3) GMP <=> GDP. ATP + GMP <=> ADP + GDP (R00332, EC 2.7.4.8). Catalysed by guanylate kinase: gmk (SYNPCCP_0072).
4) GDP <=> GTP. ATP + GDP <=> ADP + GTP (R00330, EC 2.7.4.6). Catalysed by nucleoside-diphosphate kinase: ndkR (SYNPCCP_2023).

Adenine ribonucleotide biosynthesis, IMP => ADP,ATP (module M00049, complete in this genome)
1) IMP => N6-(1,2-Dicarboxyethyl)-AMP. GTP + IMP + L-Aspartate <=> GDP + Orthophosphate + N6-(1,2-Dicarboxyethyl)-AMP (R01135, EC 6.3.4.4). Catalysed by adenylosuccinate synthase: purA (SYNPCCP_0743).
2) N6-(1,2-Dicarboxyethyl)-AMP => AMP. N6-(1,2-Dicarboxyethyl)-AMP <=> Fumarate + AMP (R01083, EC 4.3.2.2). Catalysed by adenylosuccinate lyase: purB.
3) AMP <=> ADP. ATP + AMP <=> 2 ADP (R00127, EC 2.7.4.3). Catalysed by adenylate kinase: adk (SYNPCCP_0755), adk (SYNPCCP_0065).
4) ADP <=> ATP. ATP + NDP <=> ADP + Nucleoside triphosphate (R00331, EC 2.7.4.6). Catalysed by nucleoside-diphosphate kinase: ndkR.

Deoxyribonucleotide biosynthesis, ADP/GDP/CDP/UDP => dATP/dGTP/dCTP/dUTP (module M00053, complete in this genome)
1) ADP => dADP. dADP + Thioredoxin disulfide + H2O <=> Thioredoxin + ADP (R02017, EC 1.17.4.1). Catalysed by ribonucleoside-diphosphate reductase alpha chain: nrdA (SYNPCCP_1758); ribonucleoside-diphosphate reductase beta chain: slr0591 (SYNPCCP_3144).
2) dADP <=> dATP. ATP + dADP <=> ADP + dATP (R01137, EC 2.7.4.6). Catalysed by nucleoside-diphosphate kinase: ndkR.
3) New starting compound: GDP => dGDP. dGDP + Thioredoxin disulfide + H2O <=> GDP + Thioredoxin (R02019, EC 1.17.4.1). Catalysed by ribonucleoside-diphosphate reductase alpha chain: nrdA; ribonucleoside-diphosphate reductase beta chain: slr0591.
4) dGDP <=> dGTP. ATP + dGDP <=> ADP + dGTP (R01857, EC 2.7.4.6). Catalysed by nucleoside-diphosphate kinase: ndkR.
5) New starting compound: CDP => dCDP. dCDP + Thioredoxin disulfide + H2O <=> Thioredoxin + CDP (R02024, EC 1.17.4.1). Catalysed by ribonucleoside-diphosphate reductase alpha chain: nrdA; ribonucleoside-diphosphate reductase beta chain: slr0591.
6) dCDP => dCTP. ATP + dCDP <=> ADP + dCTP (R02326, EC 2.7.4.6). Catalysed by nucleoside-diphosphate kinase: ndkR.
7) New starting compound: UDP => dUDP. dUDP + Thioredoxin disulfide + H2O <=> Thioredoxin + UDP (R02018, EC 1.17.4.1). Catalysed by ribonucleoside-diphosphate reductase alpha chain: nrdA; ribonucleoside-diphosphate reductase beta chain: slr0591.
8) dUDP => dUTP. ATP + dUDP <=> ADP + dUTP (R02331, EC 2.7.4.6). Catalysed by nucleoside-diphosphate kinase: ndkR.

Adenine ribonucleotide degradation, AMP => Urate (module M00958, partly present)
1) AMP => IMP. Reaction R00181. No gene is listed for this step.
2) IMP => Inosine. IMP + H2O <=> Inosine + Orthophosphate (R01126, EC 3.1.3.5). Catalysed by 5'/3'-nucleotidase: surE (SYNPCCP_0905), surE (SYNPCCP_3120); 5'-nucleotidase / UDP-sugar diphosphatase: slr0306 (SYNPCCP_2708).
3) From the substrate of step 1: AMP => Adenosine. AMP + H2O <=> Adenosine + Orthophosphate (R00183, EC 3.1.3.5). Catalysed by 5'/3'-nucleotidase: surE; 5'-nucleotidase / UDP-sugar diphosphatase: slr0306.
4) Adenosine => Inosine. Adenosine + H2O <=> Inosine + Ammonia (R01560, EC 3.5.4.4). Catalysed by purine-nucleoside/S-methyl-5'-thioadenosine phosphorylase / adenosine deaminase: slr1573 (SYNPCCP_3008).
5) Inosine <=> Hypoxanthine. Inosine + Orthophosphate <=> Hypoxanthine + alpha-D-Ribose 1-phosphate (R01863, EC 2.4.2.1). Catalysed by purine-nucleoside/S-methyl-5'-thioadenosine phosphorylase / adenosine deaminase: slr1573.
6) Hypoxanthine => Xanthine. Reaction R01768 or R01769. No gene is listed for this step.
7) Xanthine => Urate. Reaction R02103 or R02107. No gene is listed for this step.

Guanine ribonucleotide degradation, GMP => Urate (module M00959, partly present)
1) GMP => Guanosine. GMP + H2O <=> Guanosine + Orthophosphate (R01227, EC 3.1.3.5). Catalysed by 5'/3'-nucleotidase: surE; 5'-nucleotidase / UDP-sugar diphosphatase: slr0306.
2) Guanosine <=> Guanine. Guanosine + Orthophosphate <=> Guanine + alpha-D-Ribose 1-phosphate (R02147, EC 2.4.2.1). Catalysed by purine-nucleoside/S-methyl-5'-thioadenosine phosphorylase / adenosine deaminase: slr1573.
3) Guanine => Xanthine. Guanine + H2O <=> Xanthine + Ammonia (R01676, EC 3.5.4.3). Catalysed by guanine deaminase: sll0051 (SYNPCCP_2335).
4) Xanthine => Urate. Reaction R02103 or R02107. No gene is listed for this step.

Further reactions
- D-Ribose 5-phosphate => 5-Phospho-alpha-D-ribose 1-diphosphate. ATP + D-Ribose 5-phosphate <=> AMP + 5-Phospho-alpha-D-ribose 1-diphosphate (R01049, EC 2.7.6.1). Catalysed by ribose-phosphate pyrophosphokinase: prsA (SYNPCCP_2640).
- 1-(5'-Phosphoribosyl)-5-amino-4-imidazolecarboxamide <=> 5-Amino-4-imidazolecarboxyamide. 1-(5'-Phosphoribosyl)-5-amino-4-imidazolecarboxamide + Diphosphate <=> 5-Amino-4-imidazolecarboxyamide + 5-Phospho-alpha-D-ribose 1-diphosphate (R04378, EC 2.4.2.7). Catalysed by adenine phosphoribosyltransferase: apt (SYNPCCP_1424).
- dAMP <=> dADP. ATP + dAMP <=> ADP + dADP (R01547, EC 2.7.4.3). Catalysed by adenylate kinase: adk.
- dAMP <=> Deoxyadenosine. dAMP + H2O <=> Deoxyadenosine + Orthophosphate (R02088, EC 3.1.3.5). Catalysed by 5'/3'-nucleotidase: surE; 5'-nucleotidase / UDP-sugar diphosphatase: slr0306.
- AMP <=> Adenine. AMP + Diphosphate <=> Adenine + 5-Phospho-alpha-D-ribose 1-diphosphate (R00190, EC 2.4.2.7). Catalysed by adenine phosphoribosyltransferase: apt.
- Adenosine <=> Adenine. Adenosine + Orthophosphate <=> Adenine + alpha-D-Ribose 1-phosphate (R01561, EC 2.4.2.1). Catalysed by purine-nucleoside/S-methyl-5'-thioadenosine phosphorylase / adenosine deaminase: slr1573.
- Xanthosine 5'-phosphate => Xanthosine. Xanthosine 5'-phosphate + H2O <=> Xanthosine + Orthophosphate (R02719, EC 3.1.3.5). Catalysed by 5'/3'-nucleotidase: surE; 5'-nucleotidase / UDP-sugar diphosphatase: slr0306.
- Urea => HCO3- + Ammonia. Urea + 2 H2O <=> HCO3- + 2 Ammonia (R13420, EC 3.5.1.5). Catalysed by urease subunit alpha: ureC (SYNPCCP_0507); urease subunit beta: ureB (SYNPCCP_1910); urease subunit gamma: ureA (SYNPCCP_1273).
- Carbamoyl phosphate => HCO3- + Ammonia. ATP + Ammonia + HCO3- <=> ADP + Carbamoyl phosphate + H2O (R00150, EC 2.7.2.2). Catalysed by carbamate kinase: arcC (SYNPCCP_3145).
- ADP => P1,P4-Bis(5'-adenosyl)tetraphosphate. ADP + ATP <=> Orthophosphate + P1,P4-Bis(5'-adenosyl)tetraphosphate (R00126, EC 2.7.7.53). Catalysed by sulfate adenylyltransferase (ADP) / ATP adenylyltransferase: sll0509 (SYNPCCP_2860).
- ATP => 3',5'-Cyclic AMP. ATP <=> 3',5'-Cyclic AMP + Diphosphate (R00089, EC 4.6.1.1). Catalysed by adenylate cyclase: sll1161 (SYNPCCP_1249), cyaA (SYNPCCP_1303), cyaA (SYNPCCP_0393), slr0698 (SYNPCCP_2765).
- dGTP => dGMP. dGTP + H2O <=> dGMP + Diphosphate (R01855, EC 3.6.1.-). Catalysed by XTP/dITP diphosphohydrolase: slr0402 (SYNPCCP_1959).
- dGMP <=> Deoxyguanosine. dGMP + H2O <=> Deoxyguanosine + Orthophosphate (R01968, EC 3.1.3.5). Catalysed by 5'/3'-nucleotidase: surE; 5'-nucleotidase / UDP-sugar diphosphatase: slr0306.
- dGMP <=> dGDP. ATP + dGMP <=> ADP + dGDP (R02090, EC 2.7.4.8). Catalysed by guanylate kinase: gmk.
- N6-Succino-2-amino-2'-deoxyadenylate => dZMP. N6-Succino-2-amino-2'-deoxyadenylate <=> dZMP + Fumarate (R12851, EC 4.3.2.2). Catalysed by adenylosuccinate lyase: purB.
- dZMP => dZDP. dZMP + ATP <=> dZDP + ADP (R12852, EC 2.7.4.8). Catalysed by guanylate kinase: gmk.
- dZDP => dZTP. dZDP + ATP <=> dZTP + ADP (R12853, EC 2.7.4.6). Catalysed by nucleoside-diphosphate kinase: ndkR.
- dGTP => Deoxyguanosine. dGTP + H2O <=> Deoxyguanosine + Triphosphate (R01856, EC 3.1.5.1). Catalysed by dGTPase: dgt (SYNPCCP_2408).
- GTP => Guanosine 3'-diphosphate 5'-triphosphate. ATP + GTP <=> AMP + Guanosine 3'-diphosphate 5'-triphosphate (R00429, EC 2.7.6.5). Catalysed by GTP diphosphokinase / guanosine-3',5'-bis(diphosphate) 3'-diphosphatase: spoT (SYNPCCP_1502).
- Guanosine 3'-diphosphate 5'-triphosphate <=> Guanosine 3',5'-bis(diphosphate). Guanosine 3'-diphosphate 5'-triphosphate + H2O <=> Guanosine 3',5'-bis(diphosphate) + Orthophosphate (R03409, EC 3.6.1.11, 3.6.1.40). Catalysed by exopolyphosphatase / guanosine-5'-triphosphate,3'-diphosphate pyrophosphatase: ppx (SYNPCCP_3073).
- Guanosine 3',5'-bis(diphosphate) <=> GDP. Guanosine 3',5'-bis(diphosphate) + H2O <=> GDP + Diphosphate (R00336, EC 3.1.7.2). Catalysed by GTP diphosphokinase / guanosine-3',5'-bis(diphosphate) 3'-diphosphatase: spoT.
- GTP => 3',5'-Cyclic GMP. GTP <=> 3',5'-Cyclic GMP + Diphosphate (R00434, EC 4.6.1.1). Catalysed by adenylate cyclase: sll1161, cyaA, slr0698.
- IDP <=> ITP. ATP + IDP <=> ADP + ITP (R00722, EC 2.7.4.6). Catalysed by nucleoside-diphosphate kinase: ndkR.
- ITP => IMP. ITP + H2O <=> IMP + Diphosphate (R00720, EC 3.6.1.66). Catalysed by XTP/dITP diphosphohydrolase: slr0402.
- ADP-ribose => D-Ribose 5-phosphate. ADP-ribose + H2O <=> AMP + D-Ribose 5-phosphate (R01054, EC 3.6.1.13, 3.6.1.-). Catalysed by ADP-ribose diphosphatase: sll1054 (SYNPCCP_0070), slr2078 (SYNPCCP_0838).
- alpha-D-Ribose 1-phosphate <=> D-Ribose 5-phosphate (R01057, EC 5.4.2.2). Catalysed by phosphoglucomutase: pgm (SYNPCCP_3051).
- XTP => Xanthosine 5'-phosphate. XTP + H2O <=> Xanthosine 5'-phosphate + Diphosphate (R02720, EC 3.6.1.66). Catalysed by XTP/dITP diphosphohydrolase: slr0402.
- dIDP <=> dITP. ATP + dIDP <=> ADP + dITP (R03530, EC 2.7.4.6). Catalysed by nucleoside-diphosphate kinase: ndkR.
- dITP => 2'-Deoxyinosine 5'-phosphate. dITP + H2O <=> 2'-Deoxyinosine 5'-phosphate + Diphosphate (R03531, EC 3.6.1.66). Catalysed by XTP/dITP diphosphohydrolase: slr0402.
- 3'-AMP => Adenosine. 3'-AMP + H2O <=> Adenosine + Orthophosphate (R01562, EC 3.1.3.6). Catalysed by 5'/3'-nucleotidase: surE.
- Guanosine 3'-phosphate => Guanosine. Guanosine 3'-phosphate + H2O <=> Guanosine + Orthophosphate (R02148, EC 3.1.3.6). Catalysed by 5'/3'-nucleotidase: surE.
- Sulfate => Adenylyl sulfate. ATP + Sulfate <=> Diphosphate + Adenylyl sulfate (R00529, EC 2.7.7.4). Catalysed by sulfate adenylyltransferase: met3 (SYNPCCP_1759).
- Adenylyl sulfate => 3'-Phosphoadenylyl sulfate. ATP + Adenylyl sulfate <=> ADP + 3'-Phosphoadenylyl sulfate (R00509, EC 2.7.1.25). Catalysed by adenylylsulfate kinase: cysC (SYNPCCP_0381).
- Adenylyl sulfate => P1,P4-Bis(5'-adenosyl)tetraphosphate. Adenylyl sulfate + ATP <=> Sulfate + P1,P4-Bis(5'-adenosyl)tetraphosphate (R01618, EC 2.7.7.53). Catalysed by sulfate adenylyltransferase (ADP) / ATP adenylyltransferase: sll0509.

Compounds on the reference map, across all species
ATP; ADP; CO2; Ammonia; AMP; GDP; Glycine; DNA; GTP; RNA; Glyoxylate; 3'-Phosphoadenylyl sulfate; Adenosine 3',5'-bisphosphate; Sulfate; L-Glutamine; ITP; Urea; IDP; D-Ribose 5-phosphate; 5-Phospho-alpha-D-ribose 1-diphosphate; IMP; dATP; GMP; Adenine; Carbamoyl phosphate; dADP; Oxalate; Adenosine; Adenylyl sulfate; Guanine; Hypoxanthine; dGTP; HCO3-; Inosine; ADP-ribose; Deoxyguanosine; dAMP; dGDP; dGMP; Urate; Xanthine; Guanosine; Allantoate; Deoxyadenosine; 3',5'-Cyclic AMP; (S)-Ureidoglycolate; alpha-D-Ribose 1-phosphate; Xanthosine 5'-phosphate; XTP; Oxalureate; 3',5'-Cyclic GMP; Guanosine 3',5'-bis(diphosphate); P1,P4-Bis(5'-adenosyl)tetraphosphate; P1,P4-Bis(5'-guanosyl) tetraphosphate; dIDP; dITP; 3'-AMP; Oxamate; Xanthosine; (S)-Ureidoglycine; (R)(-)-Allantoin; (S)-Allantoin; 2',3'-Cyclic AMP; N-Formiminoglycine; 5-Phosphoribosylamine; Aminoimidazole ribotide; Adenosine tetraphosphate; Inosine 5'-tetraphosphate; N6-(1,2-Dicarboxyethyl)-AMP; 5'-Phosphoribosylglycinamide; 5-Amino-4-imidazolecarboxyamide; 5'-Phosphoribosyl-N-formylglycinamide; P1,P4-Bis(5'-xanthosyl) tetraphosphate; Guanosine 3'-diphosphate 5'-triphosphate; 2-(Formamido)-N1-(5'-phosphoribosyl)acetamidine; 1-(5'-Phosphoribosyl)-5-amino-4-imidazolecarboxamide; 1-(5'-Phosphoribosyl)-5-formamido-4-imidazolecarboxamide; 1-(5-Phospho-D-ribosyl)-5-amino-4-imidazolecarboxylate; 1-(5'-Phosphoribosyl)-5-amino-4-(N-succinocarboxamide)-imidazole; 5-Aminoimidazole; Deoxyinosine; Urate-3-ribonucleoside; 5-Ureido-4-imidazole carboxylate; 5-Amino-4-imidazole carboxylate; Acetyl adenylate; Guanosine 3'-phosphate; 2',3'-Cyclic GMP; Imidazolone; 2'-Deoxyinosine 5'-phosphate; P1,P3-Bis(5'-adenosyl) triphosphate; 5'-Benzoylphosphoadenosine; 5'-Butyrylphosphoinosine; 5-Hydroxyisourate; 5-Hydroxy-2-oxo-4-ureido-2,5-dihydro-1H-imidazole-5-carboxylate; 5-Carboxyamino-1-(5-phospho-D-ribosyl)imidazole; N6-Succino-2-amino-2'-deoxyadenylate; dZMP; dZDP; dZTP; 8-Hydroxyadenine; 2,8-Dihydroxyadenine

Modules complete in this genome
- De novo purine biosynthesis, PRPP + glutamine => IMP (M00048)
- Adenine ribonucleotide biosynthesis, IMP => ADP,ATP (M00049)
- Guanine ribonucleotide biosynthesis, IMP => GDP,GTP (M00050)
- Deoxyribonucleotide biosynthesis, ADP/GDP/CDP/UDP => dATP/dGTP/dCTP/dUTP (M00053)
- PRPP biosynthesis, ribose-5P => PRPP (M00005)

Related pathways
- Pentose phosphate pathway; Arginine biosynthesis; Alanine, aspartate and glutamate metabolism; Glycine, serine and threonine metabolism; Histidine metabolism; Glyoxylate and dicarboxylate metabolism; Thiamine metabolism; Riboflavin metabolism; Folate biosynthesis
